Peptidoglycan biosynthesis in Lactobacillus acidophilus
Subsystem of Lactobacillus acidophilus CIRM-BIA 442 (Tjmoutinho/Lactobacillus), a genome-scale metabolic model of Lactobacillus acidophilus. It holds 7 reactions and 4 genes.
The model file names no subsystems; reactions are grouped by the subsystem or pathway that their identifiers have in BiGG, VMH, KEGG or MetaCyc, so a group may be only a fragment of its pathway.

reaction | equation | compartment | EC | gene rule | PMID
UDP-N-acetylmuramoyl-L-alanyl-D-glutamate:L-lysine gamma-ligase (ADP-forming) | ATP + L-Lysine + UDP-N-acetylmuramoyl-L-alanyl-D-glutamate ⇌ ADP + Phosphate + H+ + UDP-N-acetylmuramoyl-L-alanyl-D-glutamyl-L-lysine | cytosol | 6.3.2.7 | 1226677_._3_._peg_._1453 | -
Undecaprenyl-diphosphate phosphohydrolase | H2O + Bactoprenyl diphosphate → Phosphate + 2 H+ + Undecaprenylphosphate | cytosol | 3.6.1.27 | - | -
UDPMurAc(oyl-L-Ala-D-gamma-Glu-L-Lys-D-Ala-D-Ala):undecaprenyl-phosphate phospho-N-acetylmuramoyl-pentapeptide-transferase | Undecaprenylphosphate + UDPMurAc(oyl-L-Ala-D-gamma-Glu-L-Lys-D-Ala-D-Ala) ⇌ UMP + MurAc(oyl-L-Ala-D-gamma-Glu-L-Lys-D-Ala-D-Ala)-diphospho- undecaprenol | cytosol | 2.7.8.13 | 1226677_._3_._peg_._791 | -
UDP-N-acetylmuramoyl-L-alanyl-gamma-D-glutamyl-meso-2,6-diaminopimeloyl-D-alanyl-D-alanine:undecaprenyl-phosphate phospho-N-acetylmuramoyl-pentapeptide-transferase | Undecaprenylphosphate + UDP-N-acetylmuramoyl-L-alanyl-D-glutamyl-6-carboxy-L-lysyl-D-alanyl- D-alanine ⇌ UMP + Undecaprenyl-diphospho-N-acetylmuramoyl-L-alanyl-D-glutamyl-meso-2-6-diaminopimeloyl-D-alanyl-D-alanine | cytosol | 2.7.8.13 | 1226677_._3_._peg_._791 | -
UDP-N-acetyl-D-glucosamine:undecaprenyl-diphospho-N-acetylmuramoyl-L-alanyl-gamma-D-glutamyl-meso-2,6-diaminopimeloyl-D-alanyl-D-alanine 4-beta-N-acetylglucosaminlytransferase | UDP-N-acetylglucosamine + Undecaprenyl-diphospho-N-acetylmuramoyl-L-alanyl-D-glutamyl-meso-2-6-diaminopimeloyl-D-alanyl-D-alanine ⇌ UDP + Undecaprenyl-diphospho-N-acetylmuramoyl--N-acetylglucosamine-L-ala-D-glu-meso-2-6-diaminopimeloyl-D-ala-D-ala | cytosol | 2.4.1.227 | 1226677_._3_._peg_._793 | -
UDP-N-acetyl-D-glucosamine:N-acetyl-alpha-D-muramyl(oyl-L-Ala-gamma-D-Glu-L-Lys-D-Ala-D-Ala)-diphosphoundecaprenol 4-beta-N-acetylglucosaminlytransferase | UDP-N-acetylglucosamine + MurAc(oyl-L-Ala-D-gamma-Glu-L-Lys-D-Ala-D-Ala)-diphospho- undecaprenol ⇌ UDP + Undecaprenyl-diphospho-N-acetylmuramoyl-(N-acetylglucosamine)-L-alanyl-gamma-D-glutamyl-L-lysyl-D-alanyl-D-alanine | cytosol | 2.4.1.227 | 1226677_._3_._peg_._793 | -
Undecaprenyl-diphospho-N-acetylmuramoyl-(N-acetylglucosamine)-L-alanyl-gamma-D-glutamyl-L-lysyl-D-alanyl-D-alanine:ammonia ligase (ADP-forming) | ATP + NH3 + Undecaprenyl-diphospho-N-acetylmuramoyl-(N-acetylglucosamine)-L-alanyl-gamma-D-glutamyl-L-lysyl-D-alanyl-D-alanine → ADP + Phosphate + H+ + Undecaprenyl-diphospho-N-acetylmuramoyl-(N-acetylglucosamine)-L-alanyl-D-isoglutaminyl-L-lysyl-D-alanyl-D-alanine | cytosol | 6.3.5.- | 1226677_._3_._peg_._1447 | -

Genes: 1226677_._3_._peg_._793, 1226677_._3_._peg_._791, 1226677_._3_._peg_._1453, 1226677_._3_._peg_._1447